Biosynthesis of secondary metabolites - Tropicibacter oceani (part 3 of 3)
KEGG pathway try01110
Organism: Tropicibacter oceani (Prokaryotes > Bacteria > Alphaproteobacteria > Tropicibacter)
Genes are placed on KEGG's reference pathway by orthology. The organism may not use every step.

[Further reactions]
* Phosphatidate <=> 1-Acyl-sn-glycerol 3-phosphate. Phosphatidate + CoA <=> 1-Acyl-sn-glycerol 3-phosphate + Acyl-CoA (R02241, EC 2.3.1.51). Catalysed by 1-acyl-sn-glycerol-3-phosphate acyltransferase: QF118_18765.
* ADP <=> ATP. ATP + NDP <=> ADP + Nucleoside triphosphate (R00331, EC 2.7.4.6). Catalysed by nucleoside-diphosphate kinase: ndk (QF118_11130).
* L-Glutamate 5-semialdehyde <=> L-Glutamyl 5-phosphate. L-Glutamate 5-semialdehyde + Orthophosphate + NADP+ <=> L-Glutamyl 5-phosphate + NADPH + H+ (R03313, EC 1.2.1.41). Catalysed by glutamate-5-semialdehyde dehydrogenase: QF118_13610.
* N-Acetyl-L-glutamate 5-semialdehyde <=> N-Acetyl-L-glutamate 5-phosphate. N-Acetyl-L-glutamate 5-semialdehyde + Orthophosphate + NADP+ <=> N-Acetyl-L-glutamate 5-phosphate + NADPH + H+ (R03443, EC 1.2.1.38). Catalysed by N-acetyl-gamma-glutamyl-phosphate reductase: argC (QF118_14030).
* L-Ornithine <=> Putrescine. L-Ornithine <=> Putrescine + CO2 (R00670, EC 4.1.1.17). Catalysed by ornithine decarboxylase: QF118_09575.
* S-Adenosylmethioninamine + Putrescine <=> Spermidine. S-Adenosylmethioninamine + Putrescine <=> 5'-Methylthioadenosine + Spermidine (R01920, EC 2.5.1.16). Catalysed by spermidine synthase: QF118_03655.
* L-Ornithine <=> L-Proline. L-Ornithine <=> L-Proline + Ammonia (R00671, EC 4.3.1.12). Catalysed by ornithine cyclodeaminase: QF118_13850.
* sn-Glycerol 3-phosphate <=> Glycerone phosphate. sn-Glycerol 3-phosphate + NAD+ <=> Glycerone phosphate + NADH + H+ (R00842, EC 1.1.1.94). Catalysed by glycerol-3-phosphate dehydrogenase (NAD(P)+): QF118_03050.
* sn-Glycerol 3-phosphate <=> Glycerone phosphate. sn-Glycerol 3-phosphate + NADP+ <=> Glycerone phosphate + NADPH + H+ (R00844, EC 1.1.1.94). Catalysed by glycerol-3-phosphate dehydrogenase (NAD(P)+): QF118_03050.
* sn-Glycerol 3-phosphate <=> Glycerone phosphate. sn-Glycerol 3-phosphate + FAD <=> Glycerone phosphate + FADH2 (R00848, EC 1.1.5.3). Catalysed by glycerol-3-phosphate dehydrogenase: glpD (QF118_05565).
* sn-Glycerol 3-phosphate <=> 1-Acyl-sn-glycerol 3-phosphate. Acyl phosphate + sn-Glycerol 3-phosphate <=> 1-Acyl-sn-glycerol 3-phosphate + Orthophosphate (R12241, EC 2.3.1.275). Catalysed by acyl phosphate:glycerol-3-phosphate acyltransferase: plsY (QF118_04445).
* D-Ribulose 5-phosphate <=> D-Xylulose 5-phosphate (R01529, EC 5.1.3.1). Catalysed by ribulose-phosphate 3-epimerase: rpe (QF118_18535).
* 2-Polyprenyl-6-methoxyphenol <=> 2-Polyprenyl-6-methoxy-1,4-benzoquinone. 2-Polyprenyl-6-methoxyphenol + Oxygen <=> 2-Polyprenyl-6-methoxy-1,4-benzoquinone + H2O (R08773, EC 1.14.13.-). Catalysed by 2-octaprenyl-6-methoxyphenol hydroxylase: QF118_05355, QF118_15630.
* 2-Polyprenyl-6-methoxy-1,4-benzoquinone <=> 2-Polyprenyl-3-methyl-6-methoxy-1,4-benzoquinone. 2-Polyprenyl-6-methoxy-1,4-benzoquinone + S-Adenosyl-L-methionine <=> 2-Polyprenyl-3-methyl-6-methoxy-1,4-benzoquinone + S-Adenosyl-L-homocysteine (R08774). Catalysed by demethylmenaquinone methyltransferase / 2-methoxy-6-polyprenyl-1,4-benzoquinol methylase: ubiE.
* D-Fructose 6-phosphate <=> D-Fructose 1,6-bisphosphate. ATP + D-Fructose 6-phosphate <=> ADP + D-Fructose 1,6-bisphosphate (R00756, EC 2.7.1.11). Catalysed by 6-phosphofructokinase 2: QF118_04290.
* D-Fructose 1,6-bisphosphate <=> Glycerone phosphate + D-Glyceraldehyde 3-phosphate (R01068, EC 4.1.2.13). Catalysed by fructose-bisphosphate aldolase, class I: QF118_14370; fructose-bisphosphate aldolase, class II: QF118_01865.
* D-Glyceraldehyde 3-phosphate <=> Glycerone phosphate (R01015, EC 5.3.1.1). Catalysed by triosephosphate isomerase (TIM): tpiA (QF118_11805).
* D-Glyceraldehyde 3-phosphate <=> 3-Phospho-D-glyceroyl phosphate. D-Glyceraldehyde 3-phosphate + Orthophosphate + NAD+ <=> 3-Phospho-D-glyceroyl phosphate + NADH + H+ (R01061, EC 1.2.1.12). Catalysed by glyceraldehyde 3-phosphate dehydrogenase (phosphorylating): gap (QF118_12100), gap (QF118_13875).
* D-Glyceraldehyde 3-phosphate + D-Fructose 6-phosphate <=> D-Erythrose 4-phosphate + D-Xylulose 5-phosphate. D-Fructose 6-phosphate + D-Glyceraldehyde 3-phosphate <=> D-Erythrose 4-phosphate + D-Xylulose 5-phosphate (R01067, EC 2.2.1.1). Catalysed by transketolase: QF118_09325, QF118_09330, tkt (QF118_12110), tkt (QF118_14835).
* D-Glyceraldehyde 3-phosphate + Sedoheptulose 7-phosphate <=> D-Xylulose 5-phosphate + D-Ribose 5-phosphate. Sedoheptulose 7-phosphate + D-Glyceraldehyde 3-phosphate <=> D-Ribose 5-phosphate + D-Xylulose 5-phosphate (R01641, EC 2.2.1.1). Catalysed by transketolase: QF118_09325, QF118_09330, tkt.
* D-Ribose 5-phosphate <=> 5-Phospho-alpha-D-ribose 1-diphosphate. ATP + D-Ribose 5-phosphate <=> AMP + 5-Phospho-alpha-D-ribose 1-diphosphate (R01049, EC 2.7.6.1). Catalysed by ribose-phosphate pyrophosphokinase: QF118_04430.
* D-Ribose 5-phosphate <=> D-Ribulose 5-phosphate (R01056, EC 5.3.1.6). Catalysed by ribose 5-phosphate isomerase A: rpiA (QF118_09910).
* D-Glyceraldehyde 3-phosphate + Sedoheptulose 7-phosphate <=> D-Erythrose 4-phosphate + D-Fructose 6-phosphate. Sedoheptulose 7-phosphate + D-Glyceraldehyde 3-phosphate <=> D-Erythrose 4-phosphate + D-Fructose 6-phosphate (R08575, EC 2.2.1.2). Catalysed by transaldolase: fsa (QF118_00660).
* D-Fructose 6-phosphate <=> D-Fructose 1,6-bisphosphate. D-Fructose 1,6-bisphosphate + H2O <=> D-Fructose 6-phosphate + Orthophosphate (R00762, EC 3.1.3.11). Catalysed by fructose-1,6-bisphosphatase II / sedoheptulose-1,7-bisphosphatase: glpX (QF118_17540).
* 2-Oxoadipate <=> Glutaryl-CoA. 2-Oxoadipate + CoA + NAD+ <=> Glutaryl-CoA + CO2 + NADH + H+ (R01933, EC 1.2.1.-). Catalysed by dihydrolipoyl dehydrogenase: lpdA; 2-oxoglutarate dehydrogenase E2 component (dihydrolipoamide succinyltransferase): odhB.
* Glutaryl-CoA <=> Crotonoyl-CoA. Glutaryl-CoA + Electron-transferring flavoprotein <=> Crotonoyl-CoA + Reduced electron-transferring flavoprotein + CO2 (R02488, EC 1.3.8.6). Catalysed by glutaryl-CoA dehydrogenase: QF118_12885.
* N6-(L-1,3-Dicarboxypropyl)-L-lysine <=> L-Lysine. N6-(L-1,3-Dicarboxypropyl)-L-lysine + NAD+ + H2O <=> L-Lysine + 2-Oxoglutarate + NADH + H+ (R00715, EC 1.5.1.7). Catalysed by saccharopine dehydrogenase (NAD+, L-lysine forming): QF118_04975.
* Indole <=> L-Tryptophan. L-Serine + Indole <=> L-Tryptophan + H2O (R00674, EC 4.2.1.20). Catalysed by tryptophan synthase alpha chain: trpA; tryptophan synthase beta chain: trpB.
* S-Adenosyl-L-methionine <=> S-Adenosylmethioninamine. S-Adenosyl-L-methionine + H+ <=> S-Adenosylmethioninamine + CO2 (R00178, EC 4.1.1.50). Catalysed by S-adenosylmethionine decarboxylase: speD (QF118_11960).
* L-Arginine <=> Urea + L-Ornithine. L-Arginine + H2O <=> L-Ornithine + Urea (R00551, EC 3.5.3.1). Catalysed by arginase: rocF (QF118_13845).
* Urea-1-carboxylate <=> CO2. Urea-1-carboxylate + H2O <=> 2 CO2 + 2 Ammonia (R00005, EC 3.5.1.54). Catalysed by allophanate hydrolase: QF118_16260.
* L-Arginine <=> Agmatine. L-Arginine <=> Agmatine + CO2 (R00566, EC 4.1.1.19). Catalysed by arginine decarboxylase: QF118_16960.
* Agmatine <=> Putrescine. Agmatine + H2O <=> Putrescine + Urea (R01157, EC 3.5.3.11). Catalysed by agmatinase: speB (QF118_11045), speB (QF118_13810).
* Propanoyl-CoA <=> (S)-Methylmalonyl-CoA. ATP + Propanoyl-CoA + HCO3- <=> ADP + Orthophosphate + (S)-Methylmalonyl-CoA (R01859, EC 6.4.1.3). Catalysed by propionyl-CoA carboxylase alpha subunit: QF118_09775; propionyl-CoA carboxylase beta subunit: QF118_09750.
* Prephenate <=> 3-(4-Hydroxyphenyl)pyruvate. Prephenate + NAD+ <=> 3-(4-Hydroxyphenyl)pyruvate + CO2 + NADH + H+ (R01728, EC 1.3.1.12). Catalysed by cyclohexadieny/prephenate dehydrogenase: QF118_01960.
* Isocitrate <=> Oxalosuccinate. Isocitrate + NADP+ <=> Oxalosuccinate + NADPH + H+ (R01899, EC 1.1.1.42). Catalysed by isocitrate dehydrogenase: QF118_01715, QF118_13270.
* Oxalosuccinate <=> 2-Oxoglutarate. Oxalosuccinate <=> 2-Oxoglutarate + CO2 (R00268, EC 1.1.1.42). Catalysed by isocitrate dehydrogenase: QF118_01715, QF118_13270.
* (S)-Malate <=> Fumarate. (S)-Malate <=> Fumarate + H2O (R01082, EC 4.2.1.2). Catalysed by fumarate hydratase, class II: fumC (QF118_12380).
* D-Glucose 1-phosphate <=> alpha-D-Glucose 6-phosphate (R00959, EC 5.4.2.2). Catalysed by phosphoglucomutase: QF118_14005.
* alpha-D-Glucose 6-phosphate <=> beta-D-Glucose 6-phosphate (R02739, EC 5.3.1.9). Catalysed by glucose-6-phosphate isomerase: pgi (QF118_14665).
* beta-D-Glucose 6-phosphate <=> D-Glucono-1,5-lactone 6-phosphate. beta-D-Glucose 6-phosphate + NADP+ <=> D-Glucono-1,5-lactone 6-phosphate + NADPH + H+ (R02736, EC 1.1.1.363, 1.1.1.49). Catalysed by glucose-6-phosphate 1-dehydrogenase: zwf (QF118_14675).
* D-Glucono-1,5-lactone 6-phosphate <=> 6-Phospho-D-gluconate. D-Glucono-1,5-lactone 6-phosphate + H2O <=> 6-Phospho-D-gluconate (R02035, EC 3.1.1.31). Catalysed by 6-phosphogluconolactonase: pgl (QF118_14670).
* beta-D-Glucose 6-phosphate <=> D-Glucono-1,5-lactone 6-phosphate. beta-D-Glucose 6-phosphate + NAD+ <=> D-Glucono-1,5-lactone 6-phosphate + NADH + H+ (R10907, EC 1.1.1.363). Catalysed by glucose-6-phosphate 1-dehydrogenase: zwf.
* alpha-D-Glucose 6-phosphate <=> beta-D-Fructose 6-phosphate (R02740, EC 5.3.1.9). Catalysed by glucose-6-phosphate isomerase: pgi.
* alpha-D-Glucose 6-phosphate <=> D-Fructose 6-phosphate (R13199, EC 5.3.1.9). Catalysed by glucose-6-phosphate isomerase: pgi.
* D-Glucose 1-phosphate <=> D-Glucose 6-phosphate (R08639, EC 5.4.2.2). Catalysed by phosphoglucomutase: QF118_14005.
* D-Glucose 6-phosphate <=> D-Glucose. ATP + D-Glucose <=> ADP + D-Glucose 6-phosphate (R00299, EC 2.7.1.2). Catalysed by glucokinase: QF118_14000.
* D-Glucono-1,5-lactone <=> D-Gluconic acid. D-Glucono-1,5-lactone + H2O <=> D-Gluconic acid (R01519, EC 3.1.1.17). Catalysed by gluconolactonase: QF118_16005.
* D-Glucose 6-phosphate <=> D-Fructose 6-phosphate (R00771, EC 5.3.1.9). Catalysed by glucose-6-phosphate isomerase: pgi.
* 1D-myo-Inositol 3-phosphate <=> myo-Inositol. 1D-myo-Inositol 3-phosphate + H2O <=> myo-Inositol + Orthophosphate (R01187, EC 3.1.3.25). Catalysed by myo-inositol-1(or 4)-monophosphatase: QF118_00465, QF118_07825.
* myo-Inositol <=> 2,4,6/3,5-Pentahydroxycyclohexanone. myo-Inositol + NAD+ <=> 2,4,6/3,5-Pentahydroxycyclohexanone + NADH + H+ (R01183, EC 1.1.1.18). Catalysed by myo-inositol 2-dehydrogenase / D-chiro-inositol 1-dehydrogenase: iolG (QF118_01860).
* Starch <=> D-Glucose 1-phosphate. Starch + Orthophosphate <=> Amylose + D-Glucose 1-phosphate (R02111, EC 2.4.1.1). Catalysed by glycogen phosphorylase: QF118_19295.
* L-Homoserine <=> O-Succinyl-L-homoserine. Succinyl-CoA + L-Homoserine <=> CoA + O-Succinyl-L-homoserine (R01777, EC 2.3.1.46). Catalysed by homoserine O-succinyltransferase/O-acetyltransferase: metA (QF118_12015).
* O-Succinyl-L-homoserine <=> Succinate + L-Cystathionine. O-Succinyl-L-homoserine + L-Cysteine <=> L-Cystathionine + Succinate (R03260, EC 2.5.1.48). Catalysed by cystathionine gamma-synthase: QF118_13145.
* Succinate <=> Succinyl-CoA. ATP + Succinate + CoA <=> ADP + Orthophosphate + Succinyl-CoA (R00405, EC 6.2.1.5). Catalysed by succinyl-CoA synthetase alpha subunit: sucD (QF118_18720); succinyl-CoA synthetase beta subunit: sucC (QF118_18715).
* Succinate <=> Fumarate. Quinone + Succinate <=> Hydroquinone + Fumarate (R02164, EC 1.3.5.1). Catalysed by succinate dehydrogenase flavoprotein subunit: sdhA (QF118_18655); succinate dehydrogenase iron-sulfur subunit: QF118_18640; succinate dehydrogenase cytochrome b subunit: sdhC (QF118_18665); succinate dehydrogenase membrane anchor subunit: sdhD (QF118_18660).
* L-Threonine <=> Glycine. L-Threonine <=> Glycine + Acetaldehyde (R00751, EC 4.1.2.48). Catalysed by threonine aldolase: QF118_05495.
* L-Threonine <=> 2-Oxobutanoate. L-Threonine <=> 2-Oxobutanoate + Ammonia (R00996, EC 4.3.1.19). Catalysed by threonine dehydratase: QF118_00200, QF118_01690, ilvA, eutB.
* Penicillin <=> 6-Aminopenicillanate. Penicillin + H2O <=> Carboxylate + 6-Aminopenicillanate (R02170, EC 3.5.1.11). Catalysed by penicillin G amidase: QF118_14410.
* Fe-coproporphyrin III <=> Coproporphyrin III. Fe-coproporphyrin III + 2 H+ <=> Coproporphyrin III + Fe2+ (R11329, EC 4.99.1.9). Catalysed by protoporphyrin/coproporphyrin ferrochelatase: hemH.
* Aminofructose 6-phosphate <=> Iminoerythrose 4-phosphate. Aminofructose 6-phosphate + D-Ribose 5-phosphate <=> Iminoerythrose 4-phosphate + Sedoheptulose 7-phosphate (R06590, EC 2.2.1.1). Catalysed by transketolase: QF118_09325, QF118_09330, tkt.
* AMP <=> ADP. ATP + AMP <=> 2 ADP (R00127, EC 2.7.4.3). Catalysed by adenylate kinase: QF118_06780, QF118_10550.
* IMP <=> 1-(5'-Phosphoribosyl)-5-formamido-4-imidazolecarboxamide. IMP + H2O <=> 1-(5'-Phosphoribosyl)-5-formamido-4-imidazolecarboxamide (R01127, EC 3.5.4.10). Catalysed by phosphoribosylaminoimidazolecarboxamide formyltransferase / IMP cyclohydrolase: purH (QF118_00425).
* IMP <=> Xanthosine 5'-phosphate. IMP + NAD+ + H2O <=> Xanthosine 5'-phosphate + NADH + H+ (R01130, EC 1.1.1.205). Catalysed by IMP dehydrogenase: guaB (QF118_13805).
* Xanthosine 5'-phosphate <=> Xanthine. Xanthosine 5'-phosphate + Diphosphate <=> Xanthine + 5-Phospho-alpha-D-ribose 1-diphosphate (R02142, EC 2.4.2.22, 2.4.2.8). Catalysed by hypoxanthine phosphoribosyltransferase: hpt (QF118_14495); xanthine phosphoribosyltransferase: gpt (QF118_13435).
* Xanthosine 5'-phosphate <=> Xanthosine. Xanthosine 5'-phosphate + H2O <=> Xanthosine + Orthophosphate (R02719, EC 3.1.3.5). Catalysed by 5'/3'-nucleotidase: surE (QF118_14265); 5'-nucleotidase / UDP-sugar diphosphatase: QF118_08040.
* Xanthosine <=> Xanthine. Xanthosine + Orthophosphate <=> Xanthine + alpha-D-Ribose 1-phosphate (R02297, EC 2.4.2.1). Catalysed by purine-nucleoside phosphorylase: deoD (QF118_18605).
* Sulfate <=> Adenylyl sulfate. ATP + Sulfate <=> Diphosphate + Adenylyl sulfate (R00529, EC 2.7.7.4). Catalysed by sulfate adenylyltransferase: QF118_01460.
* N-Acetylornithine <=> L-Ornithine. N-Acetylornithine + H2O <=> Acetate + L-Ornithine (R00669, EC 3.5.1.16). Catalysed by acetylornithine deacetylase: argE (QF118_00135), argE (QF118_15100), argE (QF118_18910).
* Ethanol <=> Acetaldehyde. Ethanol + NAD+ <=> Acetaldehyde + NADH + H+ (R00754, EC 1.1.1.1). Catalysed by S-(hydroxymethyl)glutathione dehydrogenase / alcohol dehydrogenase: QF118_01195.
* 5-Phosphoribosylamine <=> 5-Phospho-alpha-D-ribose 1-diphosphate. 5-Phosphoribosylamine + Diphosphate + L-Glutamate <=> L-Glutamine + 5-Phospho-alpha-D-ribose 1-diphosphate + H2O (R01072, EC 2.4.2.14). Catalysed by amidophosphoribosyltransferase: purF (QF118_14250).
* L-Leucine <=> 4-Methyl-2-oxopentanoate. L-Leucine + 2-Oxoglutarate <=> 4-Methyl-2-oxopentanoate + L-Glutamate (R01090, EC 2.6.1.42). Catalysed by branched-chain amino acid aminotransferase: QF118_00090, QF118_00590, QF118_03320.
* Butanoyl-CoA <=> Crotonoyl-CoA. Butanoyl-CoA + FAD <=> FADH2 + Crotonoyl-CoA (R01175, EC 1.3.8.7). Catalysed by acyl-CoA dehydrogenase: QF118_08970, QF118_10380, QF118_18550.
* alpha-D-Glucose <=> beta-D-Glucose (R01602, EC 5.1.3.3). Catalysed by aldose 1-epimerase: QF118_01990.
* beta-D-Glucose <=> beta-D-Glucose 6-phosphate. ATP + beta-D-Glucose <=> ADP + beta-D-Glucose 6-phosphate (R01600, EC 2.7.1.2). Catalysed by glucokinase: QF118_14000.
* Apo-[acyl-carrier protein] <=> Acyl-carrier protein. CoA + Apo-[acyl-carrier protein] <=> Adenosine 3',5'-bisphosphate + Acyl-carrier protein (R01625, EC 2.7.8.7). Catalysed by holo-[acyl-carrier protein] synthase: acpS (QF118_05170); enterobactin synthetase component D / holo-[acyl-carrier protein] synthase: QF118_02845.
* alpha-D-Glucose <=> alpha-D-Glucose 6-phosphate. ATP + alpha-D-Glucose <=> ADP + alpha-D-Glucose 6-phosphate (R01786, EC 2.7.1.2). Catalysed by glucokinase: QF118_14000.
* (S)-3-Hydroxybutanoyl-CoA <=> Acetoacetyl-CoA. (S)-3-Hydroxybutanoyl-CoA + NAD+ <=> Acetoacetyl-CoA + NADH + H+ (R01975, EC 1.1.1.35). Catalysed by 3-hydroxyacyl-CoA dehydrogenase / enoyl-CoA hydratase / 3-hydroxybutyryl-CoA epimerase: QF118_08940.
* N-Acetylornithine <=> N-Acetyl-L-glutamate 5-semialdehyde. N-Acetylornithine + 2-Oxoglutarate <=> N-Acetyl-L-glutamate 5-semialdehyde + L-Glutamate (R02283, EC 2.6.1.11). Catalysed by acetylornithine/N-succinyldiaminopimelate aminotransferase: QF118_17455.
* Prunasin <=> Mandelonitrile. Prunasin + H2O <=> Mandelonitrile + D-Glucose (R02558, EC 3.2.1.21). Catalysed by beta-glucosidase: QF118_13995.
* Prunasin <=> Amygdalin. Prunasin + D-Glucose <=> Amygdalin + H2O (R02985, EC 3.2.1.21). Catalysed by beta-glucosidase: QF118_13995.
* (S)-3-Hydroxybutanoyl-CoA <=> Crotonoyl-CoA. (S)-3-Hydroxybutanoyl-CoA <=> Crotonoyl-CoA + H2O (R03026, EC 4.2.1.150, 4.2.1.17). Catalysed by short-chain-enoyl-CoA hydratase: QF118_03770; 3-hydroxyacyl-CoA dehydrogenase / enoyl-CoA hydratase / 3-hydroxybutyryl-CoA epimerase: QF118_08940.
* (S)-2-Methylbutanoyl-CoA <=> 2-Methylbut-2-enoyl-CoA. (S)-2-Methylbutanoyl-CoA + Acceptor <=> 2-Methylbut-2-enoyl-CoA + Reduced acceptor (R03172, EC 1.3.8.7). Catalysed by acyl-CoA dehydrogenase: QF118_08970, QF118_10380, QF118_18550.
* 5-Phosphoribosylamine <=> 5'-Phosphoribosylglycinamide. ATP + 5-Phosphoribosylamine + Glycine <=> ADP + Orthophosphate + 5'-Phosphoribosylglycinamide (R04144, EC 6.3.4.13). Catalysed by phosphoribosylamine---glycine ligase: purD (QF118_15935).
* 5'-Phosphoribosylglycinamide <=> 5'-Phosphoribosyl-N-formylglycinamide. 10-Formyltetrahydrofolate + 5'-Phosphoribosylglycinamide <=> Tetrahydrofolate + 5'-Phosphoribosyl-N-formylglycinamide (R04325, EC 2.1.2.2). Catalysed by phosphoribosylglycinamide formyltransferase 1: purN (QF118_12920).
* 5'-Phosphoribosyl-N-formylglycinamide <=> 2-(Formamido)-N1-(5'-phosphoribosyl)acetamidine. ATP + 5'-Phosphoribosyl-N-formylglycinamide + L-Glutamine + H2O <=> ADP + Orthophosphate + 2-(Formamido)-N1-(5'-phosphoribosyl)acetamidine + L-Glutamate (R04463, EC 6.3.5.3). Catalysed by phosphoribosylformylglycinamidine synthase subunit PurS: purS (QF118_12075); phosphoribosylformylglycinamidine synthase subunit PurQ / glutaminase: purQ; phosphoribosylformylglycinamidine synthase subunit PurL: purL (QF118_14075).
* 2-(Formamido)-N1-(5'-phosphoribosyl)acetamidine <=> Aminoimidazole ribotide. ATP + 2-(Formamido)-N1-(5'-phosphoribosyl)acetamidine <=> ADP + Orthophosphate + Aminoimidazole ribotide (R04208, EC 6.3.3.1). Catalysed by phosphoribosylformylglycinamidine cyclo-ligase: purM (QF118_12925).
* Aminoimidazole ribotide <=> 5-Carboxyamino-1-(5-phospho-D-ribosyl)imidazole. ATP + Aminoimidazole ribotide + HCO3- <=> ADP + Orthophosphate + 5-Carboxyamino-1-(5-phospho-D-ribosyl)imidazole (R07404, EC 6.3.4.18). Catalysed by 5-(carboxyamino)imidazole ribonucleotide synthase: QF118_01495.
* 5-Carboxyamino-1-(5-phospho-D-ribosyl)imidazole <=> 1-(5-Phospho-D-ribosyl)-5-amino-4-imidazolecarboxylate (R07405, EC 5.4.99.18). Catalysed by 5-(carboxyamino)imidazole ribonucleotide mutase: purE (QF118_01490).
* 1-(5-Phospho-D-ribosyl)-5-amino-4-imidazolecarboxylate <=> 1-(5'-Phosphoribosyl)-5-amino-4-(N-succinocarboxamide)-imidazole. ATP + 1-(5-Phospho-D-ribosyl)-5-amino-4-imidazolecarboxylate + L-Aspartate <=> ADP + Orthophosphate + 1-(5'-Phosphoribosyl)-5-amino-4-(N-succinocarboxamide)-imidazole (R04591, EC 6.3.2.6). Catalysed by phosphoribosylaminoimidazole-succinocarboxamide synthase: QF118_12050.
* 1-(5'-Phosphoribosyl)-5-amino-4-(N-succinocarboxamide)-imidazole <=> 1-(5'-Phosphoribosyl)-5-amino-4-imidazolecarboxamide. 1-(5'-Phosphoribosyl)-5-amino-4-(N-succinocarboxamide)-imidazole <=> Fumarate + 1-(5'-Phosphoribosyl)-5-amino-4-imidazolecarboxamide (R04559, EC 4.3.2.2). Catalysed by adenylosuccinate lyase: purB (QF118_15140).
* 1-(5'-Phosphoribosyl)-5-amino-4-imidazolecarboxamide <=> 1-(5'-Phosphoribosyl)-5-formamido-4-imidazolecarboxamide. 10-Formyltetrahydrofolate + 1-(5'-Phosphoribosyl)-5-amino-4-imidazolecarboxamide <=> Tetrahydrofolate + 1-(5'-Phosphoribosyl)-5-formamido-4-imidazolecarboxamide (R04560, EC 2.1.2.3). Catalysed by phosphoribosylaminoimidazolecarboxamide formyltransferase / IMP cyclohydrolase: purH.
* (2S,3S)-3-Hydroxy-2-methylbutanoyl-CoA <=> 2-Methylacetoacetyl-CoA. (2S,3S)-3-Hydroxy-2-methylbutanoyl-CoA + NAD+ <=> 2-Methylacetoacetyl-CoA + NADH + H+ (R04203, EC 1.1.1.35). Catalysed by 3-hydroxyacyl-CoA dehydrogenase / enoyl-CoA hydratase / 3-hydroxybutyryl-CoA epimerase: QF118_08940.
* (2S,3S)-3-Hydroxy-2-methylbutanoyl-CoA <=> 2-Methylbut-2-enoyl-CoA. (2S,3S)-3-Hydroxy-2-methylbutanoyl-CoA <=> 2-Methylbut-2-enoyl-CoA + H2O (R04204, EC 4.2.1.17). Catalysed by 3-hydroxyacyl-CoA dehydrogenase / enoyl-CoA hydratase / 3-hydroxybutyryl-CoA epimerase: QF118_08940.
* 2-Octaprenyl-6-methoxy-1,4-benzoquinone <=> 2-Octaprenyl-3-methyl-6-methoxy-1,4-benzoquinone. 2-Octaprenyl-6-methoxy-1,4-benzoquinone + S-Adenosyl-L-methionine <=> 2-Octaprenyl-3-methyl-6-methoxy-1,4-benzoquinone + S-Adenosyl-L-homocysteine (R04990). Catalysed by demethylmenaquinone methyltransferase / 2-methoxy-6-polyprenyl-1,4-benzoquinol methylase: ubiE.
* Ethanol <=> Acetaldehyde. Ethanol + 2 Ferricytochrome c <=> 2 Ferrocytochrome c + Acetaldehyde + 2 H+ (R05198, EC 1.1.2.8). Catalysed by alcohol dehydrogenase (cytochrome c): QF118_12805.
* 2-Octaprenyl-3-methyl-5-hydroxy-6-methoxy-1,4-benzoquinone <=> Ubiquinone-8. 2-Octaprenyl-3-methyl-5-hydroxy-6-methoxy-1,4-benzoquinone + S-Adenosyl-L-methionine <=> Ubiquinone-8 + S-Adenosyl-L-homocysteine (R05614, EC 2.1.1.64). Catalysed by 2-polyprenyl-6-hydroxyphenyl methylase / 3-demethylubiquinone-9 3-methyltransferase: ubiG.
* UDP-glucose <=> D-Glucose 1-phosphate. UTP + D-Glucose 1-phosphate <=> Diphosphate + UDP-glucose (R00289, EC 2.7.7.9). Catalysed by UTP--glucose-1-phosphate uridylyltransferase: galU (QF118_02240).
* D-Fructose <=> D-Fructose 6-phosphate. ATP + D-Fructose <=> ADP + D-Fructose 6-phosphate (R00760, EC 2.7.1.4). Catalysed by fructokinase: QF118_07015.
* Sucrose <=> D-Fructose. Sucrose + H2O <=> D-Fructose + D-Glucose (R00801, EC 3.2.1.20). Catalysed by alpha-glucosidase: QF118_13970, QF118_19290.
* UDP-glucose <=> alpha,alpha'-Trehalose 6-phosphate. UDP-glucose + alpha-D-Glucose 6-phosphate <=> UDP + alpha,alpha'-Trehalose 6-phosphate (R02737, EC 2.4.1.15). Catalysed by trehalose 6-phosphate synthase: QF118_08230.
* alpha,alpha'-Trehalose 6-phosphate <=> alpha,alpha-Trehalose. alpha,alpha'-Trehalose 6-phosphate + H2O <=> alpha,alpha-Trehalose + Orthophosphate (R02778, EC 3.1.3.12). Catalysed by trehalose 6-phosphate phosphatase: otsB (QF118_08225).
* Enzyme N6-(dihydrolipoyl)lysine + NAD+ <=> Enzyme N6-(lipoyl)lysine + NADH + H+ (R07618, EC 1.8.1.4). Catalysed by dihydrolipoyl dehydrogenase: lpdA.

[Other genes on the map]
* QF118_15685: PEP-utilizing enzyme [K01006; EC 2.7.9.1]
* plsX (QF118_12505): phosphate acyltransferase PlsX [K03621; EC 2.3.1.274]

[Modules complete in this genome]
* Valine/isoleucine biosynthesis, pyruvate => valine / 2-oxobutanoate => isoleucine (M00019)
* Cysteine biosynthesis, serine => cysteine (M00021)
* Shikimate pathway, phosphoenolpyruvate + erythrose-4P => chorismate (M00022)
* Tryptophan biosynthesis, chorismate => tryptophan (M00023)
* C10-C20 isoprenoid biosynthesis, bacteria (M00364)
* C5 isoprenoid biosynthesis, non-mevalonate pathway (M00096)
* Leucine biosynthesis, 2-oxoisovalerate => 2-oxoisocaproate (M00432)
* dTDP-L-Rha biosynthesis, Glc-1P => dTDP-L-Rha (M00793)

[Related pathways]
* Glycolysis / Gluconeogenesis; Citrate cycle (TCA cycle); Pentose phosphate pathway; Ascorbate and aldarate metabolism; Ubiquinone and other terpenoid-quinone biosynthesis; Arginine biosynthesis; Purine metabolism; Alanine, aspartate and glutamate metabolism; Glycine, serine and threonine metabolism; Monobactam biosynthesis; Cysteine and methionine metabolism; Valine, leucine and isoleucine degradation; Valine, leucine and isoleucine biosynthesis; Lysine biosynthesis; Carbapenem biosynthesis; Histidine metabolism; Tryptophan metabolism; Phenylalanine, tyrosine and tryptophan biosynthesis; Novobiocin biosynthesis; Phenazine biosynthesis; Phosphonate and phosphinate metabolism; Cyanoamino acid metabolism; Starch and sucrose metabolism; Streptomycin biosynthesis; Polyketide sugar unit biosynthesis; Acarbose and validamycin biosynthesis; Glycerophospholipid metabolism; Glyoxylate and dicarboxylate metabolism; Butanoate metabolism; Riboflavin metabolism; Pantothenate and CoA biosynthesis; Porphyrin metabolism; Terpenoid backbone biosynthesis; Biosynthesis of various plant secondary metabolites; Biosynthesis of vancomycin group antibiotics
